One subsystem of Path2Models BMID000000141220, a genome-scale metabolic model of Escherichia coli O81 (strain ED1a): 10 reactions and 15 genes.
The model assigns no subsystems; reactions are grouped by the KEGG pathway of their KEGG reaction, so a group may be only a fragment of its pathway. Arrows are two-way because the pipeline did not curate directions.

- (6R)-5,10-methylenetetrahydrofolate + H2O + glycine <-> L-serine + (6S)-5,6,7,8-tetrahydrofolate in the intracellular. 5,10-Methylenetetrahydrofolate:glycine hydroxymethyltransferase (EC 2.1.2.1), encoded by ECED1_2978 or ECED1_3363 or MetaCyc_GJCU_3015_MONOMER.
- H2O + gamma-Glutamyl-beta-cyanoalanine <-> H(+) + 3-cyano-L-alaninate + L-glutamate in the intracellular. (5-Glutamyl)-peptide:amino-acid 5-glutamyltransferase (EC 2.3.2.2), encoded by ECED1_4120.
- H2O + gamma-glutamyl-beta-aminopropiononitrile <-> β-aminopropionitrile + L-glutamate in the intracellular. gamma-Glutamyl-beta-aminopropiononitrile amidohydrolase (EC 2.3.2.2), encoded by ECED1_4120.
- H2O + linamarin <-> beta-D-glucose + 2-hydroxy-2-methylpropanenitrile in the intracellular. RXN-5341.c (EC 3.2.1.21), encoded by ECED1_2576 or MetaCyc_GJCU_2609_MONOMER.
- beta-D-glucose + (2R)-2-hydroxy-2-methylbutanenitrile <-> lotaustralin + H2O in the intracellular. RXN-9674.c (EC 3.2.1.21), encoded by ECED1_2576 or MetaCyc_GJCU_2609_MONOMER.
- H2O + dhurrin <-> beta-D-glucose + (S)-4-hydroxymandelonitrile in the intracellular. RXN-9588.c (EC 3.2.1.-, 3.2.1.21), encoded by ECED1_2576.
- H2O + (R)-amygdalin <-> (R)-prunasin + D-glucopyranose in the intracellular. amygdalin beta-glucosidase (EC 3.2.1.117, 3.2.1.21), encoded by ECED1_2576.
- H2O + (R)-prunasin <-> mandelonitrile + D-glucopyranose in the intracellular. (R)-Prunasin beta-D-glucohydrolase (EC 3.2.1.118, 3.2.1.21), encoded by ECED1_2576.
- H(+) + diphosphate(3-) + AMP + L-asparagine zwitterion <-> NH4(+) + ATP + L-aspartate(1-) in the intracellular. L-aspartate:ammonia ligase (AMP-forming) (EC 6.3.1.1, 6.3.5.4), encoded by ECED1_4434 or ECED1_0655 or ECED1_1969 or ECED1_3420 or MetaCyc_GJCU_664_MONOMER or MetaCyc_GJCU_4476_MONOMER.
- NH4(+) + L-aspartate(1-) <-> L-asparagine zwitterion + H2O in the intracellular. L-Asparagine amidohydrolase (EC 3.5.1.1, 3.5.1.38, 3.5.5.4), encoded by ECED1_1969 or ECED1_3420 or ECED1_0655 or ECED1_4434 or MetaCyc_GJCU_809_MONOMER or MetaCyc_GJCU_1993_MONOMER or MetaCyc_GJCU_3464_MONOMER.

Genes: ECED1_4434, ECED1_0655, ECED1_1969, ECED1_3420, MetaCyc_GJCU_664_MONOMER, MetaCyc_GJCU_4476_MONOMER, MetaCyc_GJCU_809_MONOMER, MetaCyc_GJCU_1993_MONOMER, MetaCyc_GJCU_3464_MONOMER, ECED1_2978, ECED1_3363, MetaCyc_GJCU_3015_MONOMER, ECED1_4120, ECED1_2576, MetaCyc_GJCU_2609_MONOMER

Subsystem: Cyanoamino acid metabolism